D-Arginine and D-ornithine metabolism in an organism or community that the file does not name
Subsystem of PS_utrecht_gapfilled_RCH2-fructose (NJPBioInfoProjects/bf768_final_project_psimiae_database), a genome-scale metabolic model of an organism or community that the file does not name. It holds 3 reactions.
The model file names no subsystems; reactions are grouped by the subsystem or pathway that their identifiers have in BiGG, VMH, KEGG or MetaCyc, so a group may be only a fragment of its pathway.

1. D-threo-2,4-diaminopentanoate:NAD+ oxidoreductase (deaminating), EC 1.4.1.12
   2-Amino-4-oxopentanoate + NADH + NH3 + H+ => H2O + 2,4-Diaminopentanoate + NAD  (cytosol)

2. D-Ornithine 4,5-aminomutase, EC 5.4.3.5
   2,4-Diaminopentanoate => D-Ornithine  (cytosol)

3. ornithine racemase, EC 5.1.1.10, 5.1.1.12, 5.1.1.9
   D-Ornithine => Ornithine  (cytosol)